Methionine and cysteine metabolism in an organism or community that the file does not name
Subsystem of panAcinetobacter_pittii (opencobra/cobratoolbox), a genome-scale metabolic model of an organism or community that the file does not name. It holds 25 reactions and 29 genes.

1. homoserine O-trans-acetylase (HSERTA), EC 2.3.1.31
   Acetyl-CoA + L-homoserine <=> O-Acetyl-L-homoserine + CoA  (cytosol)
   Genes: 871585.3.peg.3379

2. O-acetylhomoserine (thiol)-lyase (AHSERL2), EC 2.5.1.49
   O-Acetyl-L-homoserine + Hydrogen sulfide => Acetate + H+ + L-homocysteine  (cytosol)
   Genes: 871585.3.peg.1038 or 871585.3.peg.2688

3. O-Acetyl-L-homoserine acetate-lyase (AHSERL3)
   O-Acetyl-L-homoserine + Reduced thioredoxin + thiosulfate(2-) <=> Acetate + H+ + L-homocysteine + Sulfite + Oxidized thioredoxin  (cytosol)
   Genes: 871585.3.peg.1038 or 871585.3.peg.2688

4. cysteine synthase (Thiosulfate) (CYSS3r)
   O-Acetyl-L-serine + Reduced thioredoxin + thiosulfate(2-) <=> Acetate + L-cysteine + H+ + Sulfite + Oxidized thioredoxin  (cytosol)
   Genes: 871585.3.peg.3093 or 871585.3.peg.3477

5. Cysteine Desulfhydrase (CYSDS), EC 4.4.1.1, 4.4.1.28, 4.4.1.8
   L-cysteine + H2O => Hydrogen sulfide + Ammonium + Pyruvate  (cytosol)
   Genes: g.3519.peg.1571

6. cysteine synthase (CYSS), EC 2.5.1.47, 2.5.1.65
   O-Acetyl-L-serine + Hydrogen sulfide => Acetate + L-cysteine + H+  (cytosol)
   Genes: 871585.3.peg.3093 or 871585.3.peg.3477

7. O-succinylhomoserine lyase (H2S), irreversible (SHSL2), EC 2.5.1.-, 2.5.1.48
   Hydrogen sulfide + O-Succinyl-L-homoserine => H+ + L-homocysteine + Succinate  (cytosol)
   Genes: g.3519.peg.885 or g.3519.peg.1645

8. Adenosylhomocysteinase (AHC)
   S-Adenosyl-L-homocysteine + H2O <=> Adenosine + L-homocysteine  (cytosol)
   Genes: g.3519.peg.345 or g.3519.peg.1753

9. Cystathionine Beta-Synthase (CYSTS), EC 4.2.1.22
   L-homocysteine + L-serine => L-cystathionine + H2O  (cytosol)

10. Cystathionine G-Lyase (CYSTGL), EC 4.4.1.1
   L-cystathionine + H2O => 2-Oxobutanoate + L-cysteine + Ammonium  (cytosol)

11. cystathionine b-lyase (CYSTL), EC 4.4.1.8
   L-cystathionine + H2O => L-homocysteine + Ammonium + Pyruvate  (cytosol)
   Genes: 871585.3.peg.2546

12. homocysteine S-methyltransferase (HCYSMT), EC 2.1.1, 2.1.1.10
   S-Adenosyl-L-methionine + L-homocysteine => S-Adenosyl-L-homocysteine + H+ + L-methionine  (cytosol)
   Genes: 871585.3.peg.200

13. Methyltransferase (5MTHCYST)
   5 Methyltetrahydropteroyltri L glutamate + S-Adenosyl-L-homocysteine + H+ <=> S-Adenosyl-L-methionine + Tetrahydropteroyltri L glutamate  (cytosol)
   Genes: g.3519.peg.2514

14. S-adenosylhomocysteine nucleosidase reversible (AHCYSNS_r), EC 3.2.2.9
   S-Adenosyl-L-homocysteine + H2O <=> Adenine + S-Ribosyl-L-homocysteine  (cytosol)
   Genes: (g.3519.peg.3523 or g.3519.peg.2628 or g.3519.peg.3242) and (g.3519.peg.3523 or g.3519.peg.2628 or g.3519.peg.3242)

15. S-ribosylhomocysteine cleavage enzyme (RHCCE), EC 4.4.1.21
   S-Ribosyl-L-homocysteine => 4,5-dihydroxy-2,3-pentanedione + L-homocysteine  (cytosol)

16. Homocysteine Methyltransferase (HCYSMT2), EC 2.1.1.10
   L-homocysteine + S-Methyl-L-methionine => H+ + 2 L-methionine  (cytosol)
   Genes: g.3519.peg.1817

17. Methionine Adenosyltransferase (METAT), EC 2.5.1.6
   ATP + H2O + L-methionine => S-Adenosyl-L-methionine + phosphate + Diphosphate  (cytosol)
   Genes: g.3519.peg.3134 or g.3519.peg.3061

18. L-methionine-S-oxide reductase, reversible (METSOXR1r)
   L-Methionine Sulfoxide + Reduced thioredoxin <=> H2O + L-methionine + Oxidized thioredoxin  (cytosol)
   Genes: g.3519.peg.2013

19. Methionine Synthase (METS), EC 2.1.1.13
   5-Methyltetrahydrofolate + L-homocysteine => H+ + L-methionine + 5,6,7,8-Tetrahydrofolate  (cytosol)
   Genes: 871585.3.peg.249 or 871585.3.peg.250

20. 5 methyltetrahydropteroyltriglutamate homocysteine S methyltransferase (MTHPTGHM)
   5 Methyltetrahydropteroyltri L glutamate + L-homocysteine => L-methionine + Tetrahydropteroyltri L glutamate  (cytosol)
   Genes: 871585.3.peg.3584

21. 3-Mercaptolactate:NAD+ Oxidoreductase (MCLOR)
   3-Mercaptolactate + NAD+ <=> H+ + 3-mercaptopyruvate + NADH  (cytosol)
   Genes: g.3519.peg.2627

22. 3-Mercaptopyruvate Sulfurtransferase (MCPST), EC 2.8.1.2
   hydrogen cyanide + 3-mercaptopyruvate => H+ + Pyruvate + thiocyanate  (cytosol)
   Genes: g.3519.peg.3362

23. RE3009C
   Phosphoadenosine phosphosulfate + Reduced thioredoxin => 2 H+ + adenosine 3,5-bismonophosphate(4-) + Sulfite + Oxidized thioredoxin  (cytosol)
   Genes: g.3519.peg.1505 and g.3519.peg.1505

24. Serine acetyltransferase (EC 2.3.1.30) (SERATi)
   Acetyl-CoA + L-serine => O-Acetyl-L-serine + CoA  (cytosol)
   Genes: 871585.3.peg.788 or 871585.3.peg.843

25. L-Serine Ammonia-Lyase Ec:4.3.1.17 (r0060)
   L-serine => Ammonium + Pyruvate  (cytosol)
   Genes: g.3519.peg.3029 and g.3519.peg.3029

Genes: g.3519.peg.2514, g.3519.peg.345, g.3519.peg.1753, g.3519.peg.3523, g.3519.peg.2628, g.3519.peg.3242, 871585.3.peg.1038, 871585.3.peg.2688, g.3519.peg.1571, 871585.3.peg.3093, 871585.3.peg.3477, 871585.3.peg.2546, 871585.3.peg.200, g.3519.peg.1817, 871585.3.peg.3379, g.3519.peg.2627, g.3519.peg.3362, g.3519.peg.3134, g.3519.peg.3061, 871585.3.peg.249, 871585.3.peg.250, g.3519.peg.2013, 871585.3.peg.3584, g.3519.peg.1505, 871585.3.peg.788, 871585.3.peg.843, g.3519.peg.885, g.3519.peg.1645, g.3519.peg.3029